Cardiolipin Biosynthesis CL(a-13:0/15:0/a-17:0/24:0) (SMP0311293)

Organism: Mus musculus
Category: Metabolite Pathway / Metabolic

Summary:
Cardiolipin (CL) is an important component of the inner mitochondrial membrane where it constitutes about 20% of the total lipid composition. It is essential for the optimal function of numerous enzymes that are involved in mitochondrial energy metabolism (Wikipedia). Cardiolipin biosynthesis occurs mainly in the mitochondria, but there also exists an alternative synthesis route for CDP-diacylglycerol that takes place in the endoplasmic reticulum. This second route may supplement this pathway. All membrane-localized enzymes are coloured dark green in the image. First, dihydroxyacetone phosphate (or glycerone phosphate) from glycolysis is used by the cytosolic enzyme glycerol-3-phosphate dehydrogenase [NAD(+)] to synthesize sn-glycerol 3-phosphate. Second, the mitochondrial outer membrane enzyme glycerol-3-phosphate acyltransferase esterifies an acyl-group to the sn-1 position of sn-glycerol 3-phosphate to form 1-acyl-sn-glycerol 3-phosphate (lysophosphatidic acid or LPA). Third, the enzyme 1-acyl-sn-glycerol-3-phosphate acyltransferase converts LPA into phosphatidic acid (PA or 1,2-diacyl-sn-glycerol 3-phosphate) by esterifying an acyl-group to the sn-2 position of the glycerol backbone. PA is then transferred to the inner mitochondrial membrane to continue cardiolipin synthesis. Fourth, magnesium-dependent phosphatidate cytidylyltransferase catalyzes the conversion of PA into CDP-diacylglycerol. Fifth, CDP-diacylglycerol--glycerol-3-phosphate 3-phosphatidyltransferase synthesizes phosphatidylglycerophosphate (PGP). Sixth, phosphatidylglycerophosphatase and protein-tyrosine phosphatase dephosphorylates PGP to form phosphatidylglycerol (PG). Last, cardiolipin synthase catalyzes the synthesis of cardiolipin by transferring a phosphatidyl group from a second CDP-diacylglycerol to PG. It requires a divalent metal cation cofactor.

References:
PMID 3027100, PMID 3755721, PMID 3015943, PMID 1721057, PMID 16682971, PMID 16141072